De Novo Triacylglycerol Biosynthesis TG(i-21:0/i-19:0/i-19:0) (SMP0041458, PW042362)

Organism: Homo sapiens
Category: Metabolic

Summary:
A triglyceride (TG, triacylglycerol, TAG, or triacylglyceride) is an ester derived from glycerol and three fatty acids. Triglycerides are the main constituents of body fat in humans and other animals, as well as vegetable fat. They are also present in the blood to enable the bidirectional transference of adipose fat and blood glucose from the liver, and are a major component of human skin oils. (Wikipedia) De novo biosynthesis of triglycerides is also known as the phosphatidic acid pathway, and it is mainly associated with the liver and adipose tissue. All membrane-localized enzymes are coloured dark green in the image. First, dihydroxyacetone phosphate (or glycerone phosphate) from glycolysis is used by the cytosolic enzyme glycerol-3-phosphate dehydrogenase [NAD(+)] to synthesize sn-glycerol 3-phosphate. Second, the mitochondrial outer membrane enzyme glycerol-3-phosphate acyltransferase esterifies an acyl-group to the sn-1 position of sn-glycerol 3-phosphate to form 1-acyl-sn-glycerol 3-phosphate (lysophosphatidic acid or LPA). The next three steps are localized to the endoplasmic reticulum membrane. The enzyme 1-acyl-sn-glycerol-3-phosphate acyltransferase converts LPA into phosphatidic acid (1,2-diacyl-sn-glycerol 3-phosphate) by esterifying an acyl-group to the sn-2 position of the glycerol backbone. Next, magnesium-dependent phosphatidate phosphatase catalyzes the conversion of phosphatidic acid into diacylglycerol. Last, the enzyme diacylglycerol O-acyltransferase synthesizes triacylglycerol from diacylglycerol and a fatty acyl-CoA.

Reactions and transport:
1. NADH + Dihydroxyacetone phosphate + Hydrogen Ion => NAD + Glycerol 3-phosphate; catalyst: Glycerol-3-phosphate dehydrogenase [NAD(+)], cytoplasmic (GPD1)
2. Isoheneicosanoyl-CoA + Glycerol 3-phosphate => Coenzyme A + LPA(i-21:0/0:0); catalyst: Glycerol-3-phosphate acyltransferase 1, mitochondrial (GPAM)
3. LPA(i-21:0/0:0) + Isononadecanoyl-CoA => Coenzyme A + PA(i-21:0/i-19:0); catalyst: 1-acyl-sn-glycerol-3-phosphate acyltransferase alpha (AGPAT1)
4. Water + PA(i-21:0/i-19:0) => DG(i-21:0/i-19:0/0:0) + Phosphate; catalyst: Phosphatidate phosphatase LPIN1 (LPIN1)
5. DG(i-21:0/i-19:0/0:0) + Isononadecanoyl-CoA => Coenzyme A + TG(i-21:0/i-19:0/i-19:0); catalyst: Diacylglycerol O-acyltransferase 1 (DGAT1)

Linked pathways:
Glycolysis via Dihydroxyacetone phosphate

Proteins:
Glycerol-3-phosphate acyltransferase 1, mitochondrial (GPAM, Q9HCL2); Glycerol-3-phosphate dehydrogenase [NAD(+)], cytoplasmic (GPD1, P21695); 1-acyl-sn-glycerol-3-phosphate acyltransferase alpha (AGPAT1, Q99943); Diacylglycerol O-acyltransferase 1 (DGAT1, O75907); Phosphatidate phosphatase LPIN1 (LPIN1, Q14693)

Metabolites:
Coenzyme A; DG(i-21:0/i-19:0/0:0); Dihydroxyacetone phosphate; Glycerol 3-phosphate; Hydrogen Ion; Isoheneicosanoyl-CoA; Isononadecanoyl-CoA; LPA(i-21:0/0:0); NAD; NADH; PA(i-21:0/i-19:0); Phosphate; TG(i-21:0/i-19:0/i-19:0); Water

References:
PMID 18238778, PMID 21873652, PMID 16214399, PMID 8944226, PMID 24549054, PMID 7772607, PMID 14702039, PMID 17974005